One subsystem of Hyphomicrobium-nitrativorans (paromita98/RECONSTRUCTION-OF-GENOME-SCALE-METABOLIC-MODEL), a genome-scale metabolic model of Hyphomicrobium nitrativorans: 10 reactions and 2 genes.

- H2O + GTP -> 2 H+ + Formate + 7,8-Dihydroneopterin 3'-triphosphate in the cytosol. GTP 7,8-8,9-dihydrolase (EC 3.5.4.16), encoded by NC_022997_1_1209602_1210153 or NC_022997_1_1281232_1280696.
- H2O + Formamidopyrimidine nucleoside triphosphate <-> H+ + Formate + 2,5-Diaminopyrimidine nucleoside triphosphate in the cytosol. formamidopyrimidine nucleoside triphosphate amidohydrolase (EC 3.5.4.16), encoded by NC_022997_1_1209602_1210153 or NC_022997_1_1281232_1280696.
- 2,5-Diaminopyrimidine nucleoside triphosphate <-> 2,5-Diamino-6-(5'-triphosphoryl-3',4'-trihydroxy-2'-oxopentyl)- amino-4-oxopyrimidine in the cytosol. 2,5-Diaminopyrimidine nucleoside triphosphate mutase (EC 3.5.4.16), encoded by NC_022997_1_1209602_1210153 or NC_022997_1_1281232_1280696.
- 2,5-Diamino-6-(5'-triphosphoryl-3',4'-trihydroxy-2'-oxopentyl)- amino-4-oxopyrimidine -> H2O + 7,8-Dihydroneopterin 3'-triphosphate in the cytosol. 2-Amino-4-hydroxy-6-(erythro-1,2,3-trihydroxypropyl) dihydropteridine triphosphate hydrolase (EC 3.5.4.16), encoded by NC_022997_1_1209602_1210153 or NC_022997_1_1281232_1280696.
- 7,8-Dihydroneopterin 3'-triphosphate <-> Triphosphate + 6-Pyruvoyltetrahydropterin in the cytosol. 2-amino-4-hydroxy-6-(erythro-1,2,3-trihydroxypropyl) dihydropteridine triphosphate lyase (EC 4.2.3.12, 4.6.1.10), no gene assigned.
- NADP + 6-Lactoyl-5,6,7,8-tetrahydropterin <-> H+ + NADPH + 6-Pyruvoyltetrahydropterin in the cytosol. 6-Lactoyl-5,6,7,8-tetrahydropterin:NADP+ 2'-oxidoreductase (EC 1.1.1.153), no gene assigned.
- 2 NADP + Tetrahydrobiopterin <-> 2 H+ + 2 NADPH + 6-Pyruvoyltetrahydropterin in the cytosol. rxn11742 (EC 1.1.1.153), no gene assigned.
- H2O + GTP -> H+ + Formamidopyrimidine nucleoside triphosphate in the cytosol. GTP 8,9-hydrolase (EC 3.5.4.16), encoded by NC_022997_1_1209602_1210153 or NC_022997_1_1281232_1280696.
- NADP + Tetrahydrobiopterin <-> H+ + NADPH + 6-Lactoyl-5,6,7,8-tetrahydropterin in the cytosol. Tetrahydrobiopterin:NADP+ oxidoreductase (EC 1.1.1.153), no gene assigned.
- NADP + 7,8-Dihydrobiopterin <-> H+ + NADPH + Sepiapterin in the cytosol. 7,8-Dihydrobiopterin:NADP+ oxidoreductase (EC 1.1.1.153), no gene assigned.

Subsystem: erythro-tetrahydrobiopterin biosynthesis I